One subsystem of Generated by homology with MetaCyc database (JunGeng/Microbiota-D3), a genome-scale metabolic model of Haemophilus parainfluenzae ATCC 33392: 6 reactions and 6 genes.

1. fructose-bisphosphate aldolase;fructose-1,6-bisphosphate aldolase;D-fructose-1,6-bisphosphate D-glyceraldehyde-3-phosphate-lyase (glycerone-phosphate-forming);fructose bisphosphate aldolase;D-fructose 1,6-bisphosphate aldolase, EC 4.1.2.13
   beta-D-fructose 1,6-bisphosphate <-> glycerone phosphate + D-glyceraldehyde 3-phosphate  (system)
   Genes: fbaA
   Rhea 14732; KEGG R01068

2. triose phosphate isomerase;D-glyceraldehyde-3-phosphate aldose-ketose-isomerase;triosephosphate isomerase;triose-phosphate isomerase, EC 5.3.1.1
   D-glyceraldehyde 3-phosphate <-> glycerone phosphate  (system)
   Genes: tpiA
   Rhea 18588; KEGG R01015

3. enolase;phosphoglycerate enolase;phosphopyruvate hydratase, EC 4.2.1.11
   2-phospho-D-glycerate <-> phosphoenolpyruvate + H2O  (system)
   Genes: eno
   Rhea 10167; KEGG R00658

4. pyruvate kinase, EC 2.7.1.40
   ADP + phosphoenolpyruvate + H+ -> ATP + pyruvate  (system)
   Genes: pyk
   Rhea 18157; KEGG R00200

5. phosphoenolpyruvate carboxylase, EC 4.1.1.31
   hydrogencarbonate + phosphoenolpyruvate -> oxaloacetate + phosphate  (system)
   Genes: ppc
   KEGG R00345

6. phosphohexose isomerase;phosphoglucose isomerase;glucose-6-phosphate isomerase;Glucose-6-phosphate isomerase;glucose 6-phosphate isomerase, EC 5.3.1.9
   D-glucose-6-phosphate <-> beta-D-fructofuranose 6-phosphate  (system)
   Genes: pgi
   Rhea 11819; KEGG R00771

Subsystem: gluconeogenesis II (Methanobacterium thermoautotrophicum)